Nitrogen cycle - Afipia carboxydohydrogena
KEGG pathway pcax01310
Organism: Afipia carboxydohydrogena (Prokaryotes > Bacteria > Alphaproteobacteria > Afipia)
The steps and any description are KEGG's general ones. This genome's genes are matched to them by orthology.
Class: Pathway map

This map is essentially the same as map00910 Nitrogen metabolism, but an emphasis here is how chemical compounds are transformed as a biogeochemical cycle and how different microorganisms are involved in specific transformation processes represented by KEGG module M numbers. They include: nitrogen fixation of converting atmospheric nitrogen to ammonia by diazotrophs, such as Rhizobium and Klebsiella, nitrification or oxidation of ammonia to nitrite and nitrate by denitrifying bacteria, such as Nitrosospira, denitrification or reduction of nitrate ultimately to molecular nitrogen by denitrifying bacteria, such as Pseudomonas, dissimilatory nitrate reduction from nitrate to ammonia by many bacteria including Enterobacteria, and annamox or anaerobic ammonium oxidation for conversion of nitrite and ammonium ion directly to molecular nitrogen by certain Planctomycetota. In the nitrogen cycle, eukaryotes are involved only in the energy-consuming assimilatory nitrate reduction. More details of organism groups responsible for each transformation step can be viewed from Taxonomy mapping.

Assimilatory nitrate reduction, nitrate => ammonia (module M00531, complete in this genome):
Step 1: Nitrate => Nitrite. Nitrite + Acceptor + H2O <=> Nitrate + Reduced acceptor (R00798, EC 1.7.99.-). Catalysed by nitrate reductase / nitrite oxidoreductase, alpha subunit: AFIC_000780; nitrate reductase / nitrite oxidoreductase, beta subunit: narH (AFIC_000781); assimilatory nitrate reductase catalytic subunit: AFIC_001712; nitrate reductase gamma subunit: narI (AFIC_000783).
Step 2: Nitrite => Ammonia. Ammonia + 2 H2O + 6 Oxidized ferredoxin <=> Nitrite + 6 Reduced ferredoxin + 6 H+ (R00790, EC 1.7.7.1). Catalysed by ferredoxin-nitrite reductase: AFIC_001710. Alternatively: Ammonia + 3 NAD+ + 2 H2O <=> Nitrite + 3 NADH + 3 H+ (R00787, EC 1.7.1.4). Catalysed by nitrite reductase [NAD(P)H] small subunit: AFIC_002526; nitrite reductase [NAD(P)H] large subunit: AFIC_001709. Alternatively: Ammonia + 3 NADP+ + 2 H2O <=> Nitrite + 3 NADPH + 3 H+ (R00789, EC 1.7.1.4). Catalysed by nitrite reductase [NAD(P)H] small subunit: AFIC_002526; nitrite reductase [NAD(P)H] large subunit: AFIC_001709.

Denitrification, nitrate => nitrogen (module M00529, partly present):
Step 1: Nitrate => Nitrite. Reaction R00798 (AFIC_000780, narH, AFIC_001712, narI), as in step 1 of module M00531.
Step 2: Nitrite => Nitric oxide. Nitric oxide + H2O + Ferricytochrome c <=> Nitrite + Ferrocytochrome c + H+ (R00783, EC 1.7.2.1). Catalysed by nitrite reductase (NO-forming): AFIC_001207, nirK (AFIC_002550). Alternatively: Nitric oxide + H2O + Oxidized azurin <=> Nitrite + Reduced azurin + H+ (R00785, EC 1.7.2.1). Catalysed by nitrite reductase (NO-forming): AFIC_001207, nirK.
Step 3: Nitric oxide => Nitrous oxide. 2 Nitric oxide + 2 Ferrocytochrome c + 2 H+ <=> Nitrous oxide + 2 Ferricytochrome c + H2O (R00294, EC 1.7.2.5). Catalysed by nitric oxide reductase subunit C: AFIC_002545; nitric oxide reductase subunit B: AFIC_002546.
Step 4: Nitrous oxide => Nitrogen. Reaction R02804. No gene is listed for this step.

Further reactions:
Nitrate => Nitrite. Nitrate + Hydroquinone <=> Nitrite + Quinone + H2O (R09497, EC 1.7.5.1). Catalysed by nitrate reductase / nitrite oxidoreductase, alpha subunit: AFIC_000780; nitrate reductase / nitrite oxidoreductase, beta subunit: narH; nitrate reductase gamma subunit: narI.

Modules complete in this genome:
Assimilatory nitrate reduction, nitrate => ammonia (M00531)
